Metabolic pathways - Bacillus methanolicus (part 7 of 7)
KEGG pathway bmet01100
Organism: Bacillus methanolicus (Prokaryotes > Bacteria > Bacilli > Bacillus)
Derived from the reference map by orthology, which does not show that the pathway is active here.

[Further reactions]
* Galactitol <=> Galactitol 1-phosphate. Galactitol + Protein N(pi)-phospho-L-histidine <=> Galactitol 1-phosphate + Protein histidine (R05570, EC 2.7.1.200). Catalysed by galactitol PTS system EIIA component: BMMGA3_07555; galactitol PTS system EIIB component: BMMGA3_07560; galactitol PTS system EIIC component: gutC (BMMGA3_07565).
* UDP-L-arabinose <=> UDP-L-arabinofuranose (R09009, EC 5.4.99.9). Catalysed by UDP-galactopyranose mutase: BMMGA3_15525.
* sn-Glycerol 3-phosphate <=> Glycerone phosphate. sn-Glycerol 3-phosphate + NAD+ <=> Glycerone phosphate + NADH + H+ (R00842, EC 1.1.1.94). Catalysed by glycerol-3-phosphate dehydrogenase (NAD(P)+): gpsA (BMMGA3_10805).
* sn-Glycerol 3-phosphate <=> Glycerone phosphate. sn-Glycerol 3-phosphate + NADP+ <=> Glycerone phosphate + NADPH + H+ (R00844, EC 1.1.1.94). Catalysed by glycerol-3-phosphate dehydrogenase (NAD(P)+): gpsA.
* sn-Glycerol 3-phosphate <=> Glycerol. ATP + Glycerol <=> ADP + sn-Glycerol 3-phosphate (R00847, EC 2.7.1.30). Catalysed by glycerol kinase: glpK (BMMGA3_04840).
* sn-Glycerol 3-phosphate <=> Glycerone phosphate. sn-Glycerol 3-phosphate + FAD <=> Glycerone phosphate + FADH2 (R00848, EC 1.1.5.3). Catalysed by glycerol-3-phosphate dehydrogenase: glpD (BMMGA3_09825).
* sn-Glycerol 3-phosphate <=> 1-Acyl-sn-glycerol 3-phosphate. Acyl phosphate + sn-Glycerol 3-phosphate <=> 1-Acyl-sn-glycerol 3-phosphate + Orthophosphate (R12241, EC 2.3.1.275). Catalysed by acyl phosphate:glycerol-3-phosphate acyltransferase: BMMGA3_01800, plsY (BMMGA3_07660).
* 1,2-Diacyl-sn-glycerol <=> Phosphatidate. ATP + 1,2-Diacyl-sn-glycerol <=> ADP + Phosphatidate (R02240, EC 2.7.1.107). Catalysed by diacylglycerol kinase (ATP): dagK (BMMGA3_01820).
* 1,2-Diacyl-sn-glycerol <=> 3-D-Glucosyl-1,2-diacylglycerol. UDP-glucose + 1,2-Diacyl-sn-glycerol <=> UDP + 3-D-Glucosyl-1,2-diacylglycerol (R02689, EC 2.4.1.315). Catalysed by processive 1,2-diacylglycerol beta-glucosyltransferase: BMMGA3_02355, BMMGA3_09555, ugtP (BMMGA3_10315), BMMGA3_13970, BMMGA3_16560.
* 3-D-Glucosyl-1,2-diacylglycerol <=> Diglucosyldiacylglycerol. 3-D-Glucosyl-1,2-diacylglycerol + UDP-glucose <=> Diglucosyldiacylglycerol + UDP (R04377, EC 2.4.1.315). Catalysed by processive 1,2-diacylglycerol beta-glucosyltransferase: BMMGA3_02355, BMMGA3_09555, ugtP, BMMGA3_13970, BMMGA3_16560.
* Diglucosyldiacylglycerol <=> Glycerophosphoglycoglycerolipid. Phosphatidylglycerol + Diglucosyldiacylglycerol <=> 1,2-Diacyl-sn-glycerol + Glycerophosphoglycoglycerolipid (R05081, EC 2.7.8.20). Catalysed by lipoteichoic acid synthase: ltaS2 (BMMGA3_03875), yqgS (BMMGA3_11665).
* alpha-Kojibiosyldiacylglycerol <=> Glycerophosphoglycoglycerolipid. Phosphatidylglycerol + alpha-Kojibiosyldiacylglycerol <=> 1,2-Diacyl-sn-glycerol + Glycerophosphoglycoglycerolipid (R10849, EC 2.7.8.20). Catalysed by lipoteichoic acid synthase: ltaS2, yqgS.
* N-Acetyl-D-glucosamine 6-phosphate <=> D-Glucosamine 6-phosphate. N-Acetyl-D-glucosamine 6-phosphate + H2O <=> D-Glucosamine 6-phosphate + Acetate (R02059, EC 3.5.1.25). Catalysed by N-acetylglucosamine-6-phosphate deacetylase: nagA (BMMGA3_14790).
* 3-(Methylthio)propanoate <=> 1,2-Dihydroxy-5-(methylthio)pent-1-en-3-one. 1,2-Dihydroxy-5-(methylthio)pent-1-en-3-one + Oxygen <=> 3-(Methylthio)propanoate + Formate + CO (R07363, EC 1.13.11.53). Catalysed by 1,2-dihydroxy-3-keto-5-methylthiopentene dioxygenase: mtnD.
* Methanol <=> Formaldehyde. Methanol + NAD+ <=> Formaldehyde + NADH + H+ (R00605, EC 1.1.1.244). Catalysed by methanol dehydrogenase: mdh (BMMGA3_17200).
* CDP-diacylglycerol <=> Phosphatidylglycerophosphate. CDP-diacylglycerol + sn-Glycerol 3-phosphate <=> CMP + Phosphatidylglycerophosphate (R01801, EC 2.7.8.5). Catalysed by CDP-diacylglycerol---glycerol-3-phosphate 3-phosphatidyltransferase: pgsA (BMMGA3_06480).
* Phosphatidylglycerophosphate <=> Phosphatidylglycerol. Phosphatidylglycerophosphate + H2O <=> Phosphatidylglycerol + Orthophosphate (R02029, EC 3.1.3.27). Catalysed by phosphatidylglycerophosphatase: yqeG (BMMGA3_12140).
* Cardiolipin <=> Phosphatidylglycerol. 2 Phosphatidylglycerol <=> Cardiolipin + Glycerol (R07390, EC 2.7.8.-). Catalysed by cardiolipin synthase A/B: cls (BMMGA3_04555), BMMGA3_16190.
* D-Glucose 6-phosphate <=> D-Glucose. ATP + D-Glucose <=> ADP + D-Glucose 6-phosphate (R00299, EC 2.7.1.2). Catalysed by glucokinase: glcK.
* D-Glucose 6-phosphate <=> D-Fructose 6-phosphate (R00771, EC 5.3.1.9). Catalysed by glucose-6-phosphate isomerase: pgi.
* Cys-Gly <=> Glycine + L-Cysteine. Cys-Gly + H2O <=> L-Cysteine + Glycine (R00899, EC 3.4.11.1). Catalysed by leucyl aminopeptidase: pepA (BMMGA3_14130).
* R-S-Cysteinylglycine <=> S-Substituted L-cysteine. R-S-Cysteinylglycine + H2O <=> S-Substituted L-cysteine + Glycine (R04951, EC 3.4.11.1). Catalysed by leucyl aminopeptidase: pepA.
* L-Asparagine <=> L-Aspartate. L-Asparagine + H2O <=> L-Aspartate + Ammonia (R00485, EC 3.5.1.1). Catalysed by L-asparaginase: ansA (BMMGA3_10885).
* Nitrile <=> Ammonia. Nitrile + 2 H2O <=> Carboxylate + Ammonia (R00540, EC 3.5.5.1). Catalysed by nitrilase: nrl.
* L-Asparagine <=> L-Aspartate. ATP + L-Aspartate + L-Glutamine + H2O <=> AMP + Diphosphate + L-Asparagine + L-Glutamate (R00578, EC 6.3.5.4). Catalysed by asparagine synthase (glutamine-hydrolysing): asnO (BMMGA3_04335), asnB (BMMGA3_13560).
* ITP <=> IDP. ITP + H2O <=> IDP + Orthophosphate (R00719, EC 3.6.1.73). Catalysed by inosine/xanthosine triphosphatase: BMMGA3_13380.
* ITP <=> IMP. ITP + H2O <=> IMP + Diphosphate (R00720, EC 3.6.1.66). Catalysed by XTP/dITP diphosphohydrolase: BMMGA3_12790.
* ITP <=> IDP. ATP + IDP <=> ADP + ITP (R00722, EC 2.7.4.6). Catalysed by nucleoside-diphosphate kinase: ndk.
* Ethanol <=> Acetaldehyde. Ethanol + NAD+ <=> Acetaldehyde + NADH + H+ (R00754, EC 1.1.1.1). Catalysed by alcohol dehydrogenase: mdh2, mdh3.
* D-Sorbitol <=> D-Fructose. D-Sorbitol + NAD+ <=> D-Fructose + NADH + H+ (R00875, EC 1.1.1.14). Catalysed by L-iditol 2-dehydrogenase: gutB, BMMGA3_07580, BMMGA3_13950.
* D-Ribose <=> D-Ribose 5-phosphate. ATP + D-Ribose <=> ADP + D-Ribose 5-phosphate (R01051, EC 2.7.1.15). Catalysed by ribokinase: rbsK (BMMGA3_08920).
* ADP-ribose <=> D-Ribose 5-phosphate. ADP-ribose + H2O <=> AMP + D-Ribose 5-phosphate (R01054, EC 3.6.1.13, 3.6.1.-). Catalysed by ADP-ribose diphosphatase: act (BMMGA3_11130).
* Butanal <=> Butanoyl-CoA. Butanal + CoA + NAD+ <=> Butanoyl-CoA + NADH + H+ (R01172, EC 1.2.1.10). Catalysed by acetaldehyde dehydrogenase (acetylating): adhE1, adhE2.
* Butanoylphosphate <=> Butanoyl-CoA. Butanoyl-CoA + Orthophosphate <=> CoA + Butanoylphosphate (R01174, EC 2.3.1.19). Catalysed by phosphate butyryltransferase: yqiS (BMMGA3_11345).
* O-Acetyl-L-homoserine <=> L-Homocysteine. O-Acetyl-L-homoserine + Hydrogen sulfide <=> L-Homocysteine + Acetate (R01287, EC 2.5.1.49). Catalysed by O-acetylhomoserine (thiol)-lyase: BMMGA3_03030, BMMGA3_14380.
* 2-Oxosuccinamate <=> Oxaloacetate. 2-Oxosuccinamate + H2O <=> Oxaloacetate + Ammonia (R00348, EC 3.5.1.3). Catalysed by omega-amidase: mtnU.
* Acyl-[acyl-carrier protein] <=> trans-2,3-Dehydroacyl-[acyl-carrier protein]. Acyl-[acyl-carrier protein] + NADP+ <=> trans-2,3-Dehydroacyl-[acyl-carrier protein] + NADPH + H+ (R01404, EC 1.3.1.10, 1.3.1.104). Catalysed by enoyl-[acyl-carrier protein] reductase I: fabI; enoyl-[acyl-carrier protein] reductase III: fabL.
* Cob(I)alamin <=> Cobamide coenzyme. ATP + Cob(I)alamin <=> Triphosphate + Cobamide coenzyme (R01492, EC 2.5.1.17). Catalysed by cob(I)alamin adenosyltransferase: yvqK.
* Deoxycytidine <=> dCMP. dCMP + H2O <=> Deoxycytidine + Orthophosphate (R01664, EC 3.1.3.5). Catalysed by 5'-nucleotidase: yunD.
* Deoxycytidine <=> dCMP. ATP + Deoxycytidine <=> ADP + dCMP (R01666, EC 2.7.1.74). Catalysed by deoxyadenosine/deoxycytidine kinase: dck.
* Butanoylphosphate <=> Butanoic acid. ATP + Butanoic acid <=> ADP + Butanoylphosphate (R01688, EC 2.7.2.7). Catalysed by butyrate kinase: buk (BMMGA3_11335).
* Butanoic acid <=> Butanoyl-CoA. Butanoyl-CoA + Acetate <=> Butanoic acid + Acetyl-CoA (R01179, EC 2.8.3.8). Catalysed by acetate CoA/acetoacetate CoA-transferase alpha subunit: yodS; acetate CoA/acetoacetate CoA-transferase beta subunit: yodR.
* (R)-S-Lactoylglutathione <=> (R)-Lactate. (R)-S-Lactoylglutathione + H2O <=> Glutathione + (R)-Lactate (R01736, EC 3.1.2.6). Catalysed by hydroxyacylglutathione hydrolase: yqgX (BMMGA3_11640).
* O-Acetyl-L-homoserine <=> L-Homoserine. Acetyl-CoA + L-Homoserine <=> CoA + O-Acetyl-L-homoserine (R01776, EC 2.3.1.31). Catalysed by homoserine O-succinyltransferase/O-acetyltransferase: metA.
* O-Acetyl-L-homoserine <=> L-Homocysteine. O-Acetyl-L-homoserine + Thiosulfate + Thioredoxin + H+ <=> L-Homocysteine + Sulfite + Thioredoxin disulfide + Acetate (R02026). Catalysed by cystathionine gamma-synthase: metI; O-acetylhomoserine (thiol)-lyase: BMMGA3_03030, BMMGA3_14380.
* Imidazole-4-acetaldehyde <=> Imidazole-4-acetate. Imidazole-4-acetaldehyde + NAD+ + H2O <=> Imidazole-4-acetate + NADH + H+ (R04065, EC 1.2.1.3). Catalysed by aldehyde dehydrogenase (NAD+): dhaS1, dhaS2, aldY.
* D-Mannitol 1-phosphate <=> D-Fructose 6-phosphate. D-Mannitol 1-phosphate + NAD+ <=> D-Fructose 6-phosphate + NADH + H+ (R00758, EC 1.1.1.17). Catalysed by mannitol-1-phosphate 5-dehydrogenase: mtlD (BMMGA3_01075).
* (S)-Lactaldehyde <=> Methylglyoxal. (S)-Lactaldehyde + NADP+ <=> Methylglyoxal + NADPH + H+ (R02260, EC 1.1.1.283). Catalysed by methylglyoxal/glyoxal reductase: BMMGA3_14490.
* Nicotinamide-beta-riboside <=> Nicotinamide. Nicotinamide-beta-riboside + Orthophosphate <=> Nicotinamide + alpha-D-Ribose 1-phosphate (R02294, EC 2.4.2.1). Catalysed by purine-nucleoside phosphorylase: punA; purine-nucleoside phosphorylase: deoD.
* Nicotinamide-beta-riboside <=> Nicotinamide D-ribonucleotide. Nicotinamide D-ribonucleotide + H2O <=> Nicotinamide-beta-riboside + Orthophosphate (R02323, EC 3.1.3.5). Catalysed by 5'-nucleotidase: yunD.
* Nicotinamide D-ribonucleotide <=> NAD+. ATP + Nicotinamide D-ribonucleotide <=> Diphosphate + NAD+ (R00137, EC 2.7.7.18). Catalysed by nicotinate-nucleotide adenylyltransferase: nadD.
* Nicotinamide D-ribonucleotide <=> Nicotinamide. Nicotinamide D-ribonucleotide + Diphosphate <=> Nicotinamide + 5-Phospho-alpha-D-ribose 1-diphosphate (R01271, EC 2.4.2.12). Catalysed by nicotinamide phosphoribosyltransferase: BMMGA3_08975.
* Deoxycytidine <=> Deoxyuridine. Deoxycytidine + H2O <=> Deoxyuridine + Ammonia (R02485, EC 3.5.4.5). Catalysed by cytidine deaminase: BMMGA3_11940.
* Deoxyuridine <=> dUMP. ATP + Deoxyuridine <=> ADP + dUMP (R02099, EC 2.7.1.21). Catalysed by thymidine kinase: tdk.
* Deoxyuridine <=> dUMP. dUMP + H2O <=> Deoxyuridine + Orthophosphate (R02102, EC 3.1.3.5). Catalysed by 5'-nucleotidase: yunD.
* Deoxyuridine <=> Uracil. Deoxyuridine + Orthophosphate <=> Uracil + 2-Deoxy-D-ribose 1-phosphate (R02484, EC 2.4.2.2, 2.4.2.1). Catalysed by pyrimidine-nucleoside phosphorylase: pdp; purine-nucleoside phosphorylase: punA; purine-nucleoside phosphorylase: deoD.
* (R)-S-Lactoylglutathione <=> Methylglyoxal. (R)-S-Lactoylglutathione <=> Glutathione + Methylglyoxal (R02530, EC 4.4.1.5). Catalysed by lactoylglutathione lyase: BMMGA3_02930.
* Mannitol <=> D-Mannitol 1-phosphate. Protein N(pi)-phospho-L-histidine + Mannitol <=> Protein histidine + D-Mannitol 1-phosphate (R02704, EC 2.7.1.197). Catalysed by mannitol PTS system EIIA component: mtlF (BMMGA3_01070); mannitol PTS system EIICBA or EIICB component: mtlA (BMMGA3_01060).
* beta-D-Fructose 6-phosphate <=> alpha-D-Glucose 6-phosphate. alpha-D-Glucose 6-phosphate <=> beta-D-Fructose 6-phosphate (R02740, EC 5.3.1.9). Catalysed by glucose-6-phosphate isomerase: pgi.
* 2-Deoxy-D-ribose 1-phosphate <=> 2-Deoxy-D-ribose 5-phosphate (R02749, EC 5.4.2.7). Catalysed by phosphopentomutase: deoB.
* 2-Deoxy-D-ribose 5-phosphate <=> D-Glyceraldehyde 3-phosphate. 2-Deoxy-D-ribose 5-phosphate <=> D-Glyceraldehyde 3-phosphate + Acetaldehyde (R01066, EC 4.1.2.4). Catalysed by deoxyribose-phosphate aldolase: deoC (BMMGA3_12000).
* 2-Deoxy-D-ribose 5-phosphate <=> Deoxyribose. 2-Deoxy-D-ribose 5-phosphate + ADP <=> Deoxyribose + ATP (R02750, EC 2.7.1.15). Catalysed by ribokinase: rbsK.
* 3-Oxoacyl-[acyl-carrier protein] <=> (3R)-3-Hydroxyacyl-[acyl-carrier protein]. (3R)-3-Hydroxyacyl-[acyl-carrier protein] + NADP+ <=> 3-Oxoacyl-[acyl-carrier protein] + NADPH + H+ (R02767, EC 1.1.1.100). Catalysed by 3-oxoacyl-[acyl-carrier protein] reductase: BMMGA3_05150, fabG, ymfI, ytkK.
* (3R)-3-Hydroxyacyl-[acyl-carrier protein] <=> trans-2,3-Dehydroacyl-[acyl-carrier protein]. (3R)-3-Hydroxyacyl-[acyl-carrier protein] <=> trans-2,3-Dehydroacyl-[acyl-carrier protein] + H2O (R10208, EC 4.2.1.59). Catalysed by 3-hydroxyacyl-[acyl-carrier-protein] dehydratase: fabZ.
* UDP-N-acetylmuramoyl-L-alanine <=> UDP-N-acetylmuramoyl-L-alanyl-D-glutamate. ATP + UDP-N-acetylmuramoyl-L-alanine + D-Glutamate <=> ADP + Orthophosphate + UDP-N-acetylmuramoyl-L-alanyl-D-glutamate (R02783, EC 6.3.2.9). Catalysed by UDP-N-acetylmuramoylalanine--D-glutamate ligase: murD (BMMGA3_05660).
* UDP-N-acetylmuramoyl-L-alanyl-gamma-D-glutamyl-L-lysine <=> UDPMurNAc(oyl-L-Ala-D-gamma-Glu-L-Lys-D-Ala-D-Ala). ATP + UDP-N-acetylmuramoyl-L-alanyl-gamma-D-glutamyl-L-lysine + D-Alanyl-D-alanine <=> ADP + Orthophosphate + UDPMurNAc(oyl-L-Ala-D-gamma-Glu-L-Lys-D-Ala-D-Ala) (R04573, EC 6.3.2.10). Catalysed by UDP-N-acetylmuramoyl-tripeptide--D-alanyl-D-alanine ligase: murF.
* UDPMurNAc(oyl-L-Ala-D-gamma-Glu-L-Lys-D-Ala-D-Ala) <=> MurAc(oyl-L-Ala-D-gamma-Glu-L-Lys-D-Ala-D-Ala)-diphospho-undecaprenol. UDPMurNAc(oyl-L-Ala-D-gamma-Glu-L-Lys-D-Ala-D-Ala) + di-trans,poly-cis-Undecaprenyl phosphate <=> UMP + MurAc(oyl-L-Ala-D-gamma-Glu-L-Lys-D-Ala-D-Ala)-diphospho-undecaprenol (R05629, EC 2.7.8.13). Catalysed by phospho-N-acetylmuramoyl-pentapeptide-transferase: mraY.
* MurAc(oyl-L-Ala-D-gamma-Glu-L-Lys-D-Ala-D-Ala)-diphospho-undecaprenol <=> Undecaprenyl-diphospho-N-acetylmuramoyl-(N-acetylglucosamine)-L-alanyl-gamma-D-glutamyl-L-lysyl-D-alanyl-D-alanine. MurAc(oyl-L-Ala-D-gamma-Glu-L-Lys-D-Ala-D-Ala)-diphospho-undecaprenol + UDP-N-acetyl-alpha-D-glucosamine <=> Undecaprenyl-diphospho-N-acetylmuramoyl-(N-acetylglucosamine)-L-alanyl-gamma-D-glutamyl-L-lysyl-D-alanyl-D-alanine + UDP (R05662, EC 2.4.1.227). Catalysed by UDP-N-acetylglucosamine--N-acetylmuramyl-(pentapeptide) pyrophosphoryl-undecaprenol N-acetylglucosamine transferase: murG.
* XTP <=> Xanthosine 5'-phosphate. XTP + H2O <=> Xanthosine 5'-phosphate + Diphosphate (R02720, EC 3.6.1.66). Catalysed by XTP/dITP diphosphohydrolase: BMMGA3_12790.
* Pantetheine <=> Pantetheine 4'-phosphate. ATP + Pantetheine <=> ADP + Pantetheine 4'-phosphate (R02971, EC 2.7.1.33). Catalysed by type III pantothenate kinase: coaX; type II pantothenate kinase: BMMGA3_06820.
* UDP-N-acetylmuramoyl-L-alanine <=> UDP-N-acetylmuramate. ATP + UDP-N-acetylmuramate + L-Alanine <=> ADP + Orthophosphate + UDP-N-acetylmuramoyl-L-alanine (R03193, EC 6.3.2.8). Catalysed by UDP-N-acetylmuramate--alanine ligase: murC (BMMGA3_13355).
* O-Acetyl-L-homoserine <=> L-Cystathionine. O-Acetyl-L-homoserine + L-Cysteine <=> L-Cystathionine + Acetate (R03217, EC 2.5.1.48). Catalysed by cystathionine gamma-synthase: metI.
* 4-Trimethylammoniobutanal <=> 4-Trimethylammoniobutanoate. 4-Trimethylammoniobutanal + NAD+ + H2O <=> 4-Trimethylammoniobutanoate + NADH + H+ (R03283, EC 1.2.1.3). Catalysed by aldehyde dehydrogenase (NAD+): dhaS1, dhaS2, aldY.
* 3-Hydroxyphenylacetate <=> 3,4-Dihydroxyphenylacetate. 3-Hydroxyphenylacetate + Oxygen + NADH + H+ <=> 3,4-Dihydroxyphenylacetate + NAD+ + H2O (R03299, EC 1.14.14.9). Catalysed by FAD reductase [NAD(P)H]: BMMGA3_15280.
* 2',3'-Cyclic AMP <=> 3'-AMP. 2',3'-Cyclic AMP + H2O <=> 3'-AMP (R03537, EC 3.1.4.16). Catalysed by 2',3'-cyclic-nucleotide 2'-phosphodiesterase: ymdB (BMMGA3_06500).
* 2',3'-Cyclic UMP <=> 3'-UMP. 2',3'-Cyclic UMP + H2O <=> 3'-UMP (R03538, EC 3.1.4.16). Catalysed by 2',3'-cyclic-nucleotide 2'-phosphodiesterase: ymdB.
* Carbamate <=> Carbamoyl phosphate. ATP + Carbamate <=> ADP + Carbamoyl phosphate (R01395, EC 6.3.5.5). Catalysed by carbamoyl-phosphate synthase large subunit: carB, pyrAB; carbamoyl-phosphate synthase small subunit: carA, pyrAA.
* D-Allose 6-phosphate <=> D-Allulose 6-phosphate (R09030, EC 5.3.1.6). Catalysed by ribose 5-phosphate isomerase B: rpiB.
* L-Selenocysteine <=> L-Alanine + Hydrogen selenide. L-Selenocysteine + Reduced acceptor <=> Hydrogen selenide + L-Alanine + Acceptor (R03599, EC 4.4.1.16). Catalysed by cysteine desulfurase / selenocysteine lyase: csd (BMMGA3_14345).
* Hydrogen selenide <=> Selenophosphoric acid. ATP + Hydrogen selenide + H2O <=> AMP + Selenophosphoric acid + Orthophosphate (R03595, EC 2.7.9.3). Catalysed by selenide, water dikinase: selD1 (BMMGA3_07225).
* Selenophosphoric acid <=> L-Selenocysteinyl-tRNA(Sec). L-Seryl-tRNA(Sec) + Selenophosphoric acid <=> L-Selenocysteinyl-tRNA(Sec) + Orthophosphate (R08219, EC 2.9.1.1). Catalysed by L-seryl-tRNA(Ser) seleniumtransferase: selA (BMMGA3_07235).
* Glutaminyl-tRNA <=> L-Glutamine. ATP + L-Glutamine + tRNA(Gln) <=> AMP + Diphosphate + Glutaminyl-tRNA (R03652, EC 6.1.1.18). Catalysed by glutaminyl-tRNA synthetase: glnS (BMMGA3_02805).
* Phylloquinone <=> Phylloquinol. Phylloquinone + NADH + H+ <=> Phylloquinol + NAD+ (R03816, EC 1.6.5.2). Catalysed by NAD(P)H dehydrogenase (quinone): BMMGA3_06830.
* Glutaminyl-tRNA <=> L-Glutamyl-tRNA(Gln). Glutaminyl-tRNA + L-Glutamate + Orthophosphate + ADP <=> L-Glutamyl-tRNA(Gln) + L-Glutamine + ATP + H2O (R03905, EC 6.3.5.7). Catalysed by aspartyl-tRNA(Asn)/glutamyl-tRNA(Gln) amidotransferase subunit A: gatA (BMMGA3_01765); aspartyl-tRNA(Asn)/glutamyl-tRNA(Gln) amidotransferase subunit B: gatB (BMMGA3_01770); aspartyl-tRNA(Asn)/glutamyl-tRNA(Gln) amidotransferase subunit C: gatC1 (BMMGA3_01760).
* L-Glutamyl-tRNA(Gln) <=> L-Glutamate. ATP + L-Glutamate + tRNA(Gln) <=> AMP + Diphosphate + L-Glutamyl-tRNA(Gln) (R03651, EC 6.1.1.24). Catalysed by nondiscriminating glutamyl-tRNA synthetase: gltX.
* 2',3'-Cyclic CMP <=> 3'-CMP. 2',3'-Cyclic CMP + H2O <=> 3'-CMP (R03929, EC 3.1.4.16). Catalysed by 2',3'-cyclic-nucleotide 2'-phosphodiesterase: ymdB.
* 2-Methylbut-2-enoyl-CoA <=> (S)-2-Methylbutanoyl-CoA. (S)-2-Methylbutanoyl-CoA + Acceptor <=> 2-Methylbut-2-enoyl-CoA + Reduced acceptor (R03172, EC 1.3.8.1). Catalysed by butyryl-CoA dehydrogenase: acdA.
* 5-Hydroxyindoleacetaldehyde <=> 5-Hydroxyindoleacetate. 5-Hydroxyindoleacetaldehyde + NAD+ + H2O <=> 5-Hydroxyindoleacetate + H+ + NADH (R04903, EC 1.2.1.3). Catalysed by aldehyde dehydrogenase (NAD+): dhaS1, dhaS2, aldY.
* Se-Methyl-L-selenocysteine <=> Methaneselenol. Se-Methyl-L-selenocysteine + H2O <=> Pyruvate + Ammonia + Methaneselenol (R09366, EC 4.4.1.1). Catalysed by cystathionine gamma-lyase: mdeA1.
* L-Selenocysteine <=> L-Selenocystathionine. O-Phosphorylhomoserine + L-Selenocysteine <=> L-Selenocystathionine + Orthophosphate (R04944, EC 2.5.1.48). Catalysed by cystathionine gamma-synthase: metI.
* L-Selenocystathionine <=> Selenohomocysteine. L-Selenocystathionine + H2O <=> Selenohomocysteine + Ammonia + Pyruvate (R04941, EC 4.4.1.13). Catalysed by cysteine-S-conjugate beta-lyase: metC.
* Selenohomocysteine <=> L-Selenomethionine. Selenohomocysteine + 5-Methyltetrahydropteroyltri-L-glutamate <=> L-Selenomethionine + Tetrahydropteroyltri-L-glutamate (R09365, EC 2.1.1.13, 2.1.1.14). Catalysed by 5-methyltetrahydrofolate--homocysteine methyltransferase: BMMGA3_08615; 5-methyltetrahydropteroyltriglutamate--homocysteine methyltransferase: metE; methionine synthase / methylenetetrahydrofolate reductase (NADH): yitJ.
* L-Selenomethionine <=> Methaneselenol. L-Selenomethionine + H2O <=> Methaneselenol + Ammonia + 2-Oxobutanoate (R04770, EC 4.4.1.1, 4.4.1.11). Catalysed by cystathionine gamma-lyase: mdeA1; methionine-gamma-lyase: mdeA2.
* L-Selenomethionine <=> Selenomethionyl-tRNA(Met). ATP + L-Selenomethionine + tRNA(Met) <=> AMP + Diphosphate + Selenomethionyl-tRNA(Met) (R04773, EC 6.1.1.10). Catalysed by methionyl-tRNA synthetase: metG (BMMGA3_00230).
* L-Selenocysteine <=> L-Selenocystathionine. O-Succinyl-L-homoserine + L-Selenocysteine <=> L-Selenocystathionine + Succinate (R04946, EC 2.5.1.48). Catalysed by cystathionine gamma-synthase: metI.
* 2',3'-Cyclic GMP <=> Guanosine 3'-phosphate. 2',3'-Cyclic GMP + H2O <=> Guanosine 3'-phosphate (R05135, EC 3.1.4.16). Catalysed by 2',3'-cyclic-nucleotide 2'-phosphodiesterase: ymdB.
* trans-3-Chloroacrylic acid <=> trans-3-Chloroallyl aldehyde. trans-3-Chloroallyl aldehyde + H2O <=> trans-3-Chloroacrylic acid + 2 H+ (R05237, EC 1.2.1.3). Catalysed by aldehyde dehydrogenase (NAD+): dhaS1, dhaS2, aldY.
* trans-3-Chloroallyl aldehyde <=> trans-3-Chloro-2-propene-1-ol. trans-3-Chloro-2-propene-1-ol + NAD+ <=> trans-3-Chloroallyl aldehyde + NADH + H+ (R05233, EC 1.1.1.1). Catalysed by alcohol dehydrogenase: mdh2, mdh3.
* cis-3-Chloroacrylic acid <=> cis-3-Chloroallyl aldehyde. cis-3-Chloroallyl aldehyde + H2O <=> cis-3-Chloroacrylic acid + 2 H+ (R05238, EC 1.2.1.3). Catalysed by aldehyde dehydrogenase (NAD+): dhaS1, dhaS2, aldY.
* cis-3-Chloroallyl aldehyde <=> cis-3-Chloro-2-propene-1-ol. cis-3-Chloro-2-propene-1-ol + NAD+ <=> cis-3-Chloroallyl aldehyde + NADH + H+ (R05234, EC 1.1.1.1). Catalysed by alcohol dehydrogenase: mdh2, mdh3.
* Chloroacetic acid <=> Chloroacetaldehyde. Chloroacetaldehyde + NAD+ + H2O <=> Chloroacetic acid + NADH + H+ (R05286, EC 1.2.1.3). Catalysed by aldehyde dehydrogenase (NAD+): dhaS1, dhaS2, aldY.
* 4-Chlorocatechol <=> 5-Chloro-2-hydroxymuconic semialdehyde. 4-Chlorocatechol + Oxygen <=> 5-Chloro-2-hydroxymuconic semialdehyde (R05406, EC 1.13.11.2). Catalysed by catechol 2,3-dioxygenase: catE.
* FADH2 <=> FAD. FAD + NADPH + H+ <=> FADH2 + NADP+ (R09520, EC 1.5.1.45). Catalysed by FAD reductase [NAD(P)H]: BMMGA3_15280.
* FADH2 <=> FAD. FADH2 + NAD+ <=> FAD + NADH + H+ (R09748, EC 1.5.1.45). Catalysed by FAD reductase [NAD(P)H]: BMMGA3_15280.
* scyllo-Inositol <=> 2,4,6/3,5-Pentahydroxycyclohexanone. scyllo-Inositol + NADP+ <=> 2,4,6/3,5-Pentahydroxycyclohexanone + NADPH + H+ (R09954, EC 1.1.1.-). Catalysed by scyllo-inositol 2-dehydrogenase (NADP+): yulF (BMMGA3_09435).
* Propan-2-ol <=> Acetone. Propan-2-ol + NAD+ <=> Acetone + NADH + H+ (R10703, EC 1.1.1.-). Catalysed by alcohol dehydrogenase: BMMGA3_06915.
* (S)-2-Aminobutanoate <=> 2-Oxobutanoate. (S)-2-Aminobutanoate + 2-Oxoglutarate <=> 2-Oxobutanoate + L-Glutamate (R10991, EC 2.6.1.42). Catalysed by branched-chain amino acid aminotransferase: ilvK, ilvE.
* Acyl-[acyl-carrier protein] <=> Acyl phosphate. Acyl-[acyl-carrier protein] + Orthophosphate <=> Acyl phosphate + Acyl-carrier protein (R12240, EC 2.3.1.274). Catalysed by phosphate acyltransferase: plsX (BMMGA3_05955).
* Acyl-[acyl-carrier protein] + Malonyl-[acyl-carrier protein] <=> 3-Oxoacyl-[acyl-carrier protein] + CO2 + Acyl-carrier protein (R02768, EC 2.3.1.179). Catalysed by 3-oxoacyl-[acyl-carrier-protein] synthase II: fabF.

[Other genes on the map]
* atpB (BMMGA3_16010): ATP synthase subunit a [K02108]
* BMMGA3_16000: F0F1 ATP synthase subunit B [K02109]
* BMMGA3_16005: putative membrane protein [K02110]
* atpA (BMMGA3_15990): ATP synthase subunit alpha [K02111; EC 7.1.2.2, 7.2.2.1]
* atpD (BMMGA3_15980): ATP synthase subunit beta [K02112; EC 7.1.2.2, 7.2.2.1]
* atpH (BMMGA3_15995): ATP synthase subunit delta [K02113]
* atpC (BMMGA3_15975): F0F1 ATP synthase subunit epsilon [K02114]
* atpG (BMMGA3_15985): ATP synthase gamma chain [K02115]
* ctaD (BMMGA3_05450): Cytochrome c oxidase subunit 1 [K02274; EC 7.1.1.9]
* BMMGA3_08945: cytochrome c oxidase subunit I [K02274; EC 7.1.1.9]
* BMMGA3_10460: cytochrome c oxidase subunit I [K02274; EC 7.1.1.9]
* ctaC (BMMGA3_05445): Cytochrome c oxidase subunit 2 [K02275; EC 7.1.1.9]
* BMMGA3_08950: cytochrome c oxidase subunit II [K02275; EC 7.1.1.9]
* BMMGA3_10455: cytochrome c oxidase subunit II [K02275; EC 7.1.1.9]
* ctaE (BMMGA3_05455): Cytochrome c oxidase subunit 3 [K02276; EC 7.1.1.9]
* BMMGA3_05460: cytochrome c oxidase, subunit IVB [K02277; EC 7.1.1.9]
* nagB (BMMGA3_14795): Glucosamine-6-phosphate deaminase [K02564; EC 3.5.99.6]
* BMMGA3_13295: membrane carboxypeptidase [K03693]
* yumB (BMMGA3_14165): NADH dehydrogenase-like protein YumB [K03885; EC 1.6.5.9]
* yutJ (BMMGA3_14190): NADH dehydrogenase-like protein YutJ [K03885; EC 1.6.5.9]
* qcrA (BMMGA3_10690): Menaquinol-cytochrome c reductase iron-sulfur subunit [K03886; EC 7.1.1.8]
* qcrB (BMMGA3_10685): Menaquinol-cytochrome c reductase cytochrome b subunit [K03887; EC 7.1.1.8]
* qcrC (BMMGA3_10680): Menaquinol-cytochrome c reductase cytochrome b/c subunit [K03888; EC 7.1.1.8]
* ponA (BMMGA3_10565): Penicillin-binding protein 1A/1B [K05366; EC 2.4.99.28, 3.4.16.4]
* dacA (BMMGA3_00075): D-alanyl-D-alanine carboxypeptidase DacA [K07258; EC 3.4.16.4]
* dacB (BMMGA3_11010): D-alanyl-D-alanine carboxypeptidase DacB [K07258; EC 3.4.16.4]
* dacF (BMMGA3_11085): D-alanyl-D-alanine carboxypeptidase DacF [K07258; EC 3.4.16.4]
* yodJ (BMMGA3_10075): Putative carboxypeptidase YodJ [K07260; EC 3.4.17.14]
* spoVD (BMMGA3_05640): Stage V sporulation protein D [K08384]
* pbpB (BMMGA3_05635): Penicillin-binding protein 2B [K08724]
* BMMGA3_03805: penicillin-binding protein [K12555; EC 2.4.99.28, 3.4.16.4]
* BMMGA3_03925: penicillin-binding protein, peptidoglycan glycosyltransferase [K12555; EC 2.4.99.28, 3.4.16.4]
* BMMGA3_07680: DoxX family protein [K16937; EC 1.8.5.2]
* pbpG (BMMGA3_16220): Penicillin-binding protein 2D [K21464; EC 2.4.99.28, 3.4.16.4]
* BMMGA3_08650: hypothetical protein [K21465]
* BMMGA3_11740: hypothetical protein [K21465]

[Modules complete in this genome]
* Valine/isoleucine biosynthesis, pyruvate => valine / 2-oxobutanoate => isoleucine (M00019)
* Cysteine biosynthesis, serine => cysteine (M00021)
* Shikimate pathway, phosphoenolpyruvate + erythrose-4P => chorismate (M00022)
* Tryptophan biosynthesis, chorismate => tryptophan (M00023)
* Riboflavin biosynthesis, plants and bacteria, GTP => riboflavin/FMN/FAD (M00125)
* Tetrahydrofolate biosynthesis, GTP => THF (M00126)
* C10-C20 isoprenoid biosynthesis, bacteria (M00364)
* Histidine biosynthesis, PRPP => histidine (M00026)
* Ornithine biosynthesis, glutamate => ornithine (M00028)
* De novo purine biosynthesis, PRPP + glutamine => IMP (M00048)
* Adenine ribonucleotide biosynthesis, IMP => ADP,ATP (M00049)
* Guanine ribonucleotide biosynthesis, IMP => GDP,GTP (M00050)
* Pyrimidine ribonucleotide biosynthesis, UMP => UDP/UTP,CDP/CTP (M00052)
* Deoxyribonucleotide biosynthesis, ADP/GDP/CDP/UDP => dATP/dGTP/dCTP/dUTP (M00053)
* Methionine salvage pathway (M00034)
* beta-Oxidation, acyl-CoA synthesis (M00086)
* Polyamine biosynthesis, arginine => agmatine => putrescine => spermidine (M00133)
* C1-unit interconversion, prokaryotes (M00140)
* Formaldehyde assimilation, ribulose monophosphate pathway (M00345)
* Histidine degradation, histidine => N-formiminoglutamate => glutamate (M00045)
* Citrate cycle, first carbon oxidation, oxaloacetate => 2-oxoglutarate (M00010)
* Citrate cycle, second carbon oxidation, 2-oxoglutarate => oxaloacetate (M00011)
* Glyoxylate cycle (M00012)
* Glycolysis, core module involving three-carbon compounds (M00002)
* Gluconeogenesis, oxaloacetate => fructose-6P (M00003)
* Pentose phosphate pathway (Pentose phosphate cycle) (M00004)
* PRPP biosynthesis, ribose-5P => PRPP (M00005)
* Pentose phosphate pathway, oxidative phase, glucose-6P => ribulose-5P (M00006)
* Glycolysis (Embden-Meyerhof pathway), glucose => pyruvate (M00001)
* NAD biosynthesis, aspartate => quinolinate => NAD (M00115)
* Menaquinone biosynthesis, chorismate (+ polyprenyl-PP) => menaquinol (M00116)
* Pantothenate biosynthesis, valine/L-aspartate => pantothenate (M00119)
* Lysine biosynthesis, acetyl-DAP pathway, aspartate => lysine (M00525)
* Pentose phosphate pathway, non-oxidative phase, fructose-6P => ribose-5P (M00007)
* Citrate cycle (TCA cycle, Krebs cycle) (M00009)
* Proline biosynthesis, glutamate => proline (M00015)
* Methionine biosynthesis, aspartate => homoserine => methionine (M00017)
* Threonine biosynthesis, aspartate => homoserine => threonine (M00018)
* Coenzyme A biosynthesis, pantothenate => CoA (M00120)
* Biotin biosynthesis, pimeloyl-ACP/CoA => biotin (M00123)
* C5 isoprenoid biosynthesis, non-mevalonate pathway (M00096)
* Cytochrome bc1 complex respiratory unit (M00151)
* Cytochrome c oxidase, prokaryotes (M00155)
* UDP-Glc biosynthesis, Glc => UDP-Glc (M00549)
* Glycine cleavage system (M00621)
* Isoleucine biosynthesis, threonine => 2-oxobutanoate => isoleucine (M00570)
* Pimeloyl-ACP biosynthesis, BioC-BioH pathway, malonyl-ACP => pimeloyl-ACP (M00572)
* F-type ATPase, prokaryotes and chloroplasts (M00157)
* Phosphate acetyltransferase-acetate kinase pathway, acetyl-CoA => acetate (M00579)
* Leucine biosynthesis, 2-oxoisovalerate => 2-oxoisocaproate (M00432)
* Fatty acid biosynthesis, initiation (M00082)
* Fatty acid biosynthesis, elongation (M00083)
* Pyruvate oxidation, pyruvate => acetyl-CoA (M00307)
* Cysteine biosynthesis, methionine => cysteine (M00609)
* Phosphatidylethanolamine (PE) biosynthesis, PA => PS => PE (M00093)
* Arginine biosynthesis, ornithine => arginine (M00844)
* Siroheme biosynthesis, glutamyl-tRNA => siroheme (M00846)
* dTDP-L-Rha biosynthesis, Glc-1P => dTDP-L-Rha (M00793)
* Glycogen biosynthesis, glucose-1P => glycogen/starch (M00854)
* Lipoic acid biosynthesis, animals and bacteria, octanoyl-ACP => dihydrolipoyl-H => dihydrolipoyl-E2 (M00883)
* Molybdenum cofactor biosynthesis, GTP => molybdenum cofactor (M00880)
* Proline degradation, proline => glutamate (M00970)
* Proline metabolism (M00972)
* Heme biosynthesis, bacteria, glutamyl-tRNA => coproporphyrin III => heme (M00926)
* UDP-GlcNAc biosynthesis, prokaryotes, Fru-6P => UDP-GlcNAc (M00909)
* Pyridoxal phosphate biosynthesis, R5P + glyceraldehyde-3P + glutamine => pyridoxal-P (M00916)
* Thiamine salvage pathway, HMP/HET => TMP (M00899)
* UDP-MurNAc biosynthesis, Fru-6P => UDP-MurNAc (M00995)
* PreQ1 biosynthesis, GTP => 7-Aminomethyl-7-deazaguanine (M00988)
* UDP-Galf biosynthesis, UDP-Glc => UDP-Galf (M01004)
